One subsystem of Aliivibrio_sp_A17_bc61_testmultiplegenomes (TheMEMOLab/SalmonMicrobialGenomeAtlas_SMGA), a genome-scale metabolic model of an organism or community that the file does not name: 5 reactions and 7 genes.

reaction | equation | compartment | EC | gene rule | PMID
Sulfate adenyltransferase | ATP + GTP + H2O + sulfate => 5-adenylyl sulfate(2-) + GDP + phosphate + Diphosphate | cytosol | 2.7.7.4 | Aliivibrio_sp._A17_bc61__testmultiplegenomes.RAST.CDS.2652 and Aliivibrio_sp._A17_bc61__testmultiplegenomes.RAST.CDS.2653 | -
sulfite reductase (NADPH2) | 3 H2O + Hydrogen sulfide + 3 NADP+ <=> 5 H+ + 3 NADPH + Sulfite | cytosol | 1.8.1.2 | Aliivibrio_sp._A17_bc61__testmultiplegenomes.RAST.CDS.2635 and Aliivibrio_sp._A17_bc61__testmultiplegenomes.RAST.CDS.2634 | -
Thiosulfate Sulfurtransferase | hydrogen cyanide + thiosulfate(2-) <=> H+ + Sulfite + thiocyanate | cytosol | - | Aliivibrio_sp._A17_bc61__testmultiplegenomes.RAST.CDS.2199 | -
AMP,sulfite:thioredoxin-disulfide oxidoreductase(adenosine-5-phosphosulfate-forming) | H2O + Phosphoadenosine phosphosulfate + Reduced thioredoxin => AMP + 2 H+ + phosphate + Sulfite + Oxidized thioredoxin | cytosol | - | Aliivibrio_sp._A17_bc61__testmultiplegenomes.RAST.CDS.2636 | -
Thioredoxin reductase (EC 1.8.1.9) | H+ + NADPH + Oxidized thioredoxin <=> NADP+ + Reduced thioredoxin | cytosol | - | Aliivibrio_sp._A17_bc61__testmultiplegenomes.RAST.CDS.574 | -

Genes: Aliivibrio_sp._A17_bc61__testmultiplegenomes.RAST.CDS.2636, Aliivibrio_sp._A17_bc61__testmultiplegenomes.RAST.CDS.2652, Aliivibrio_sp._A17_bc61__testmultiplegenomes.RAST.CDS.2653, Aliivibrio_sp._A17_bc61__testmultiplegenomes.RAST.CDS.2635, Aliivibrio_sp._A17_bc61__testmultiplegenomes.RAST.CDS.2634, Aliivibrio_sp._A17_bc61__testmultiplegenomes.RAST.CDS.2199, Aliivibrio_sp._A17_bc61__testmultiplegenomes.RAST.CDS.574

Subsystem: Sulfur metabolism